One subsystem of AGORA 1.03 Citrobacter youngae ATCC 29220, a genome-scale metabolic model of Citrobacter youngae ATCC 29220: 236 reactions and 38 genes (part 1 of 2).

1. 14-methyl-hexa-decanoyl-ACP[acyl-carrier-protein] transferase
   14-methyl-hexa-decanoyl-ACP + CoA <=> acyl carrier protein + fa12coa,Anteiso-C17:0 CoA Anteisoheptadecanoyl-CoA  (cytosol)
   Genes: 500640.5.peg.1102

2. 2-methylbutanoyl-CoA[acyl-carrier-protein] transferase
   2-methylbutanoyl-CoA(4-) + acyl carrier protein <=> 2-methylbutanoyl-ACP,2-methylbutyryl-ACP + CoA  (cytosol)
   Genes: 500640.5.peg.1102

3. 12-methyl-tetra-decanoyl-ACP[acyl-carrier-protein] transferase
   12-methyl-tetra-decanoyl-ACP + CoA <=> acyl carrier protein + fa4coa,Anteiso-C15:0 CoA Anteisopentadecanoyl-CoA  (cytosol)
   Genes: 500640.5.peg.1102

4. 2-methylpropionyl-CoA[acyl-carrier-protein] transferase
   acyl carrier protein + isobutyryl-CoA(4-) <=> 2-methylpropionyl-ACP,isobutyryl-ACP + CoA  (cytosol)
   Genes: 500640.5.peg.1102

5. 14-methyl-pentadecanoyl-ACP[acyl-carrier-protein] transferase
   14-methyl-pentadecanoyl-ACP + CoA <=> acyl carrier protein + fa6coa,Iso-C16:0 CoA Isohexadecanoyl-CoA  (cytosol)
   Genes: 500640.5.peg.1102

6. 15-methyl-hexa-decanoyl-ACP[acyl-carrier-protein] transferase
   15-methyl-hexa-decanoyl-ACP + CoA <=> acyl carrier protein + fa11coa, Iso-C17:0 CoA Isoheptadecanoyl-CoA  (cytosol)
   Genes: 500640.5.peg.1102

7. 13-methyl-tetra-decanoyl-ACP[acyl-carrier-protein] transferase
   13-methyl-tetra-decanoyl-ACP + CoA <=> acyl carrier protein + fa3coa,Iso-C15:0 CoA Isopentadecanoyl-CoA  (cytosol)
   Genes: 500640.5.peg.1102

8. 12-methyl-tridecanoyl-ACP[acyl-carrier-protein] transferase
   12-methyl-tridecanoyl-ACP + CoA <=> acyl carrier protein + fa1coa,Iso-C14:0 CoA Isotetradecanoyl-CoA  (cytosol)
   Genes: 500640.5.peg.1102

9. 3-methylbutanoyl-CoA[acyl-carrier-protein] transferase
   acyl carrier protein + Isovaleryl-CoA <=> 3-methylbutanoyl-ACP,isovaleryl-ACP + CoA  (cytosol)
   Genes: 500640.5.peg.1102

10. hexadecanoyl-ACP[acyl-carrier-protein] transferase
   CoA + Palmitoyl-ACP (n-C16:0ACP) <=> acyl carrier protein + Palmitoyl-CoA (n-C16:0CoA)  (cytosol)
   Genes: 500640.5.peg.1102

11. stearyl-ACP[acyl-carrier-protein] transferase
   CoA + Octadecanoyl-ACP (n-C18:0ACP) <=> acyl carrier protein + Stearoyl-CoA (n-C18:0CoA)  (cytosol)
   Genes: 500640.5.peg.1102

12. tetradecanoyl-ACP[acyl-carrier-protein] transferase
   CoA + Myristoyl-ACP (n-C14:0ACP) <=> acyl carrier protein + Tetradecanoyl-CoA (n-C14:0CoA)  (cytosol)
   Genes: 500640.5.peg.1102

13. myristoyl-1-acylglycerol-3-phosphate O-acyltransferase
   1-tetradecanoyl-sn-glycerol 3-phosphate + Tetradecanoyl-CoA (n-C14:0CoA) => CoA + 1,2-ditetradecanoyl-sn-glycerol 3-phosphate  (cytosol)
   Genes: 500640.5.peg.1693 or 500640.5.peg.3683

14. CDP-diacylglycerol synthetase (n-C14:0), EC 2.7.7.41
   CTP + H+ + 1,2-ditetradecanoyl-sn-glycerol 3-phosphate => CDP-1,2-ditetradecanoylglycerol + Diphosphate  (cytosol)
   Genes: 500640.5.peg.1694 or 500640.5.peg.975

15. CDP-Diacylglycerol pyrophostatase (n-C14:0), EC 3.6.1.26
   CDP-1,2-ditetradecanoylglycerol + H2O => CMP + 2 H+ + 1,2-ditetradecanoyl-sn-glycerol 3-phosphate  (cytosol)
   Genes: 500640.5.peg.4632

16. Phospholipase A1 (phosphatidate, n-C14:0)
   H2O + 1,2-ditetradecanoyl-sn-glycerol 3-phosphate => 2-tetradecanoyl-sn-glycerol 3-phosphate + tetradecanoate (n-C14:0)  (cytosol)
   Genes: 500640.5.peg.4547

17. Lysophospholipase L2 (2-acylglycerophosphotidate, n-C14:0), EC 3.1.1.5
   2-tetradecanoyl-sn-glycerol 3-phosphate + H2O => Glycerol 3-phosphate + 2 H+ + tetradecanoate (n-C14:0)  (cytosol)
   Genes: 500640.5.peg.4551

18. glycerol-3-phosphate acyltransferase (C12:0), EC 2.3.1.15
   Dodecanoyl-ACP (n-C12:0ACP) + Glycerol 3-phosphate => 1-acyl-sn-glycerol 3-phosphate(2-) + acyl carrier protein  (cytosol)
   Genes: (500640.5.peg.1100 and 500640.5.peg.3717) or 500640.5.peg.4410

19. 1-tetradecanoyl-sn-glycerol 3-phosphate O-acyltransferase (n-C12:0), EC 2.3.1.51
   1-acyl-sn-glycerol 3-phosphate(2-) + Dodecanoyl-ACP (n-C12:0ACP) => acyl carrier protein + 1,2-didodecanoyl-sn-glycerol 3-phosphate  (cytosol)
   Genes: 500640.5.peg.1693 or 500640.5.peg.3683

20. CDP-diacylglycerol synthetase (n-C12:0), EC 2.7.7.41
   CTP + H+ + 1,2-didodecanoyl-sn-glycerol 3-phosphate => CDP-1,2-didodecanoylglycerol + Diphosphate  (cytosol)
   Genes: 500640.5.peg.1694 or 500640.5.peg.975

21. CDP-Diacylglycerol pyrophostatase (n-C12:0), EC 3.6.1.26
   CDP-1,2-didodecanoylglycerol + H2O => CMP + 2 H+ + 1,2-didodecanoyl-sn-glycerol 3-phosphate  (cytosol)
   Genes: 500640.5.peg.4632

22. Phospholipase A1 (phosphatidate, n-C12:0)
   H2O + 1,2-didodecanoyl-sn-glycerol 3-phosphate => 2-dodecanoyl-sn-glycerol 3-phosphate + laurate  (cytosol)
   Genes: 500640.5.peg.4547

23. Lysophospholipase L2 (2-acylglycerophosphotidate, n-C12:0), EC 3.1.1.5
   2-dodecanoyl-sn-glycerol 3-phosphate + H2O => laurate + Glycerol 3-phosphate + 2 H+  (cytosol)
   Genes: 500640.5.peg.4551

24. glycerol-3-phosphate acyltransferase (C14:0), EC 2.3.1.15
   Glycerol 3-phosphate + Myristoyl-ACP (n-C14:0ACP) => 1-tetradecanoyl-sn-glycerol 3-phosphate + acyl carrier protein  (cytosol)
   Genes: (500640.5.peg.1100 and 500640.5.peg.3717) or 500640.5.peg.4410

25. 1-tetradecanoyl-sn-glycerol 3-phosphate O-acyltransferase (n-C14:0), EC 2.3.1.51
   1-tetradecanoyl-sn-glycerol 3-phosphate + Myristoyl-ACP (n-C14:0ACP) => acyl carrier protein + 1,2-ditetradecanoyl-sn-glycerol 3-phosphate  (cytosol)
   Genes: 500640.5.peg.1693 or 500640.5.peg.3683

26. Phospholipase A2 (phosphatidate, n-C14:0)
   H2O + 1,2-ditetradecanoyl-sn-glycerol 3-phosphate => 1-tetradecanoyl-sn-glycerol 3-phosphate + H+ + tetradecanoate (n-C14:0)  (cytosol)
   Genes: 500640.5.peg.4547

27. Lysophospholipase L1 (2-acylglycerophosphotidate, n-C14:0)
   1-tetradecanoyl-sn-glycerol 3-phosphate + H2O => Glycerol 3-phosphate + H+ + tetradecanoate (n-C14:0)  (cytosol)
   Genes: 500640.5.peg.4551

28. glycerol-3-phosphate acyltransferase (C14:1), EC 2.3.1.15
   Glycerol 3-phosphate + cis-tetradec-7-enoyl-[acyl-carrier protein] (n-C14:1) => 1-tetradec-7-enoyl-sn-glycerol 3-phosphate + acyl carrier protein  (cytosol)
   Genes: (500640.5.peg.1100 and 500640.5.peg.3717) or 500640.5.peg.4410

29. 1-tetradec-7-enoyl-sn-glycerol 3-phosphate O-acyltransferase (n-C14:1), EC 2.3.1.51
   1-tetradec-7-enoyl-sn-glycerol 3-phosphate + cis-tetradec-7-enoyl-[acyl-carrier protein] (n-C14:1) => acyl carrier protein + 1,2-ditetradec-7-enoyl-sn-glycerol 3-phosphate  (cytosol)
   Genes: 500640.5.peg.1693 or 500640.5.peg.3683

30. CDP-diacylglycerol synthetase (n-C14:1), EC 2.7.7.41
   CTP + H+ + 1,2-ditetradec-7-enoyl-sn-glycerol 3-phosphate => CDP-1,2-ditetradec-7-enoylglycerol + Diphosphate  (cytosol)
   Genes: 500640.5.peg.1694 or 500640.5.peg.975

31. CDP-Diacylglycerol pyrophostatase (n-C14:1), EC 3.6.1.26
   CDP-1,2-ditetradec-7-enoylglycerol + H2O => CMP + 2 H+ + 1,2-ditetradec-7-enoyl-sn-glycerol 3-phosphate  (cytosol)
   Genes: 500640.5.peg.4632

32. Phospholipase A1 (phosphatidate, n-C14:1)
   H2O + 1,2-ditetradec-7-enoyl-sn-glycerol 3-phosphate => 2-tetradec-7-enoyl-sn-glycerol 3-phosphate + tetradecenoate (n-C14:1)  (cytosol)
   Genes: 500640.5.peg.4547

33. Lysophospholipase L2 (2-acylglycerophosphotidate, n-C14:1), EC 3.1.1.5
   2-tetradec-7-enoyl-sn-glycerol 3-phosphate + H2O => Glycerol 3-phosphate + 2 H+ + tetradecenoate (n-C14:1)  (cytosol)
   Genes: 500640.5.peg.4551

34. glycerol-3-phosphate acyltransferase (C16:0), EC 2.3.1.15
   Glycerol 3-phosphate + Palmitoyl-ACP (n-C16:0ACP) => 1-hexadecanoyl-sn-glycerol 3-phosphate + acyl carrier protein  (cytosol)
   Genes: (500640.5.peg.1100 and 500640.5.peg.3717) or 500640.5.peg.4410

35. palmitoyl-1-acylglycerol-3-phosphate O-acyltransferase
   1-hexadecanoyl-sn-glycerol 3-phosphate + Palmitoyl-CoA (n-C16:0CoA) => CoA + 1,2-dihexadecanoyl-sn-glycerol 3-phosphate  (cytosol)
   Genes: 500640.5.peg.1693 or 500640.5.peg.3683

36. CDP-diacylglycerol synthetase (n-C16:0), EC 2.7.7.41
   CTP + H+ + 1,2-dihexadecanoyl-sn-glycerol 3-phosphate => CDP-1,2-dihexadecanoylglycerol + Diphosphate  (cytosol)
   Genes: 500640.5.peg.1694 or 500640.5.peg.975

37. CDP-Diacylglycerol pyrophostatase (n-C16:0), EC 3.6.1.26
   CDP-1,2-dihexadecanoylglycerol + H2O => CMP + 2 H+ + 1,2-dihexadecanoyl-sn-glycerol 3-phosphate  (cytosol)
   Genes: 500640.5.peg.4632

38. Phospholipase A1 (phosphatidate, n-C16:0)
   H2O + 1,2-dihexadecanoyl-sn-glycerol 3-phosphate => 2-hexadecanoyl-sn-glycerol 3-phosphate + Hexadecanoate (n-C16:0)  (cytosol)
   Genes: 500640.5.peg.4547

39. Lysophospholipase L2 (2-acylglycerophosphotidate, n-C16:0), EC 3.1.1.5
   2-hexadecanoyl-sn-glycerol 3-phosphate + H2O => Glycerol 3-phosphate + 2 H+ + Hexadecanoate (n-C16:0)  (cytosol)
   Genes: 500640.5.peg.4551

40. glycerol-3-phosphate acyltransferase (C16:1), EC 2.3.1.15
   Glycerol 3-phosphate + cis-hexadec-9-enoyl-[acyl-carrier protein] (n-C16:1) => 1-hexadec-9-enoyl-sn-glycerol 3-phosphate + acyl carrier protein  (cytosol)
   Genes: (500640.5.peg.1100 and 500640.5.peg.3717) or 500640.5.peg.4410

41. 1-hexadec-7-enoyl-sn-glycerol 3-phosphate O-acyltransferase (n-C16:1), EC 2.3.1.51
   1-hexadec-9-enoyl-sn-glycerol 3-phosphate + cis-hexadec-9-enoyl-[acyl-carrier protein] (n-C16:1) => acyl carrier protein + 1,2-dihexadec-9-enoyl-sn-glycerol 3-phosphate  (cytosol)
   Genes: 500640.5.peg.1693 or 500640.5.peg.3683

42. CDP-diacylglycerol synthetase (n-C16:1), EC 2.7.7.41
   CTP + H+ + 1,2-dihexadec-9-enoyl-sn-glycerol 3-phosphate => CDP-1,2-dihexadec-9-enoylglycerol + Diphosphate  (cytosol)
   Genes: 500640.5.peg.1694 or 500640.5.peg.975

43. CDP-Diacylglycerol pyrophostatase (n-C16:1), EC 3.6.1.26
   CDP-1,2-dihexadec-9-enoylglycerol + H2O => CMP + 2 H+ + 1,2-dihexadec-9-enoyl-sn-glycerol 3-phosphate  (cytosol)
   Genes: 500640.5.peg.4632

44. Phospholipase A1 (phosphatidate, n-C16:1)
   H2O + 1,2-dihexadec-9-enoyl-sn-glycerol 3-phosphate => 2-hexadec-9-enoyl-sn-glycerol 3-phosphate + Hexadecenoate (n-C16:1)  (cytosol)
   Genes: 500640.5.peg.4547

45. Lysophospholipase L2 (2-acylglycerophosphotidate, n-C16:1)
   2-hexadec-9-enoyl-sn-glycerol 3-phosphate + H2O => Glycerol 3-phosphate + 2 H+ + Hexadecenoate (n-C16:1)  (cytosol)
   Genes: 500640.5.peg.4551

46. glycerol-3-phosphate acyltransferase (C18:0), EC 2.3.1.15
   Glycerol 3-phosphate + Octadecanoyl-ACP (n-C18:0ACP) => 1-octadecanoyl-sn-glycerol 3-phosphate + acyl carrier protein  (cytosol)
   Genes: (500640.5.peg.1100 and 500640.5.peg.3717) or 500640.5.peg.4410

47. stearoyl-1-acylglycerol-3-phosphate O-acyltransferase
   1-octadecanoyl-sn-glycerol 3-phosphate + Stearoyl-CoA (n-C18:0CoA) => CoA + 1,2-dioctadecanoyl-sn-glycerol 3-phosphate  (cytosol)
   Genes: 500640.5.peg.1693 or 500640.5.peg.3683

48. CDP-diacylglycerol synthetase (n-C18:0), EC 2.7.7.41
   CTP + H+ + 1,2-dioctadecanoyl-sn-glycerol 3-phosphate => CDP-1,2-dioctadecanoylglycerol + Diphosphate  (cytosol)
   Genes: 500640.5.peg.1694 or 500640.5.peg.975

49. CDP-Diacylglycerol pyrophostatase (n-C18:0), EC 3.6.1.26
   CDP-1,2-dioctadecanoylglycerol + H2O => CMP + 2 H+ + 1,2-dioctadecanoyl-sn-glycerol 3-phosphate  (cytosol)
   Genes: 500640.5.peg.4632

50. Phospholipase A1 (phosphatidate, n-C18:0)
   H2O + 1,2-dioctadecanoyl-sn-glycerol 3-phosphate => 2-octadecanoyl-sn-glycerol 3-phosphate + octadecanoate (n-C18:0)  (cytosol)
   Genes: 500640.5.peg.4547

51. Lysophospholipase L2 (2-acylglycerophosphotidate, n-C18:0), EC 3.1.1.5
   2-octadecanoyl-sn-glycerol 3-phosphate + H2O => Glycerol 3-phosphate + 2 H+ + octadecanoate (n-C18:0)  (cytosol)
   Genes: 500640.5.peg.4551

52. glycerol-3-phosphate acyltransferase (C18:1), EC 2.3.1.15
   Glycerol 3-phosphate + cis-octadec-11-enoyl-[acyl-carrier protein] (n-C18:1) => 1-octadec-11-enoyl-sn-glycerol 3-phosphate + acyl carrier protein  (cytosol)
   Genes: (500640.5.peg.1100 and 500640.5.peg.3717) or 500640.5.peg.4410

53. 1-octadec-7-enoyl-sn-glycerol 3-phosphate O-acyltransferase (n-C18:1), EC 2.3.1.51
   1-octadec-11-enoyl-sn-glycerol 3-phosphate + cis-octadec-11-enoyl-[acyl-carrier protein] (n-C18:1) => acyl carrier protein + 1,2-dioctadec-11-enoyl-sn-glycerol 3-phosphate  (cytosol)
   Genes: 500640.5.peg.1693 or 500640.5.peg.3683

54. CDP-diacylglycerol synthetase (n-C18:1), EC 2.7.7.41
   CTP + H+ + 1,2-dioctadec-11-enoyl-sn-glycerol 3-phosphate => CDP-1,2-dioctadec-11-enoylglycerol + Diphosphate  (cytosol)
   Genes: 500640.5.peg.1694 or 500640.5.peg.975

55. CDP-Diacylglycerol pyrophostatase (n-C18:1), EC 3.6.1.26
   CDP-1,2-dioctadec-11-enoylglycerol + H2O => CMP + 2 H+ + 1,2-dioctadec-11-enoyl-sn-glycerol 3-phosphate  (cytosol)
   Genes: 500640.5.peg.4632

56. Phospholipase A1 (phosphatidate, n-C18:1)
   H2O + 1,2-dioctadec-11-enoyl-sn-glycerol 3-phosphate => 2-octadec-11-enoyl-sn-glycerol 3-phosphate + octadecenoate (n-C18:1)  (cytosol)
   Genes: 500640.5.peg.4547

57. Lysophospholipase L2 (2-acylglycerophosphotidate, n-C18:1)
   2-octadec-11-enoyl-sn-glycerol 3-phosphate + H2O => Glycerol 3-phosphate + 2 H+ + octadecenoate (n-C18:1)  (cytosol)
   Genes: 500640.5.peg.4551

58. anteisopentadecanoyl-glycerol-3-phosphate O-acyltransferase
   fa4coa,Anteiso-C15:0 CoA Anteisopentadecanoyl-CoA + Glycerol 3-phosphate + H+ => 1-anteisopentadecanoyl-sn-glycerol 3-phosphate (12-methyl-tetradecanoyl, anteiso-C15) + CoA  (cytosol)
   Genes: (500640.5.peg.1100 and 500640.5.peg.3717) or 500640.5.peg.4410

59. anteisopentadecanoyl-1-acylglycerol-3-phosphate O-acyltransferase
   1-anteisopentadecanoyl-sn-glycerol 3-phosphate (12-methyl-tetradecanoyl, anteiso-C15) + fa4coa,Anteiso-C15:0 CoA Anteisopentadecanoyl-CoA => CoA + H+ + 1,2-dianteisopentadecanoyl-sn-glycerol 3-phosphate (12-methyl-tetradecanoyl, anteiso-C15)  (cytosol)
   Genes: 500640.5.peg.1693 or 500640.5.peg.3683

60. anteisopentadecanoyl-phosphatidate cytidylyltransferase
   CTP + H+ + 1,2-dianteisopentadecanoyl-sn-glycerol 3-phosphate (12-methyl-tetradecanoyl, anteiso-C15) => CDP-1,2-dianteisopentadecanoylglycerol (12-methyl-tetradecanoyl, anteiso-C15) + Diphosphate  (cytosol)
   Genes: 500640.5.peg.1694 or 500640.5.peg.975

61. anteisopentadecanoyl-CDPdiacylglycerolsn-glycerol-3-phosphate 3-phosphatidyltransferase
   CDP-1,2-dianteisopentadecanoylglycerol (12-methyl-tetradecanoyl, anteiso-C15) + Glycerol 3-phosphate => CMP + H+ + Phosphatidylglycerophosphate (12-methyl-tetradecanoyl, anteiso-C15)  (cytosol)
   Genes: 500640.5.peg.1695 or 500640.5.peg.2021

62. anteisopentadecanoyl-Phosphatidylglycerophosphate phosphohydrolase
   H2O + Phosphatidylglycerophosphate (12-methyl-tetradecanoyl, anteiso-C15) => Phosphatidylglycerol (12-methyl-tetradecanoyl, anteiso-C15) + phosphate  (cytosol)
   Genes: 500640.5.peg.1786 or 500640.5.peg.2947

63. anteisopentadecanoyl-cardiolipin synthase
   2 Phosphatidylglycerol (12-methyl-tetradecanoyl, anteiso-C15) <=> cardiolipin (12-methyl-tetradecanoyl, anteiso-C15) + Glycerol  (cytosol)
   Genes: 500640.5.peg.1815 or 500640.5.peg.3293

64. myristoyl-cardiolipin synthase
   2 Phosphatidylglycerol (ditetradecanoyl, n-C14:0) <=> cardiolipin (tetratetradecanoyl, n-C14:0) + Glycerol  (cytosol)
   Genes: 500640.5.peg.1815 or 500640.5.peg.3293

65. palmitoyl-cardiolipin synthase
   2 Phosphatidylglycerol (dihexadecanoyl, n-C16:0) <=> cardiolipin (tetrahexadecanoyl, n-C16:0) + Glycerol  (cytosol)
   Genes: 500640.5.peg.1815 or 500640.5.peg.3293

66. stearoyl-cardiolipin synthase
   2 Phosphatidylglycerol (dioctadecanoyl, n-C18:0) <=> cardiolipin (tetraoctadecanoyl, n-C18:0) + Glycerol  (cytosol)
   Genes: 500640.5.peg.1815 or 500640.5.peg.3293

67. anteisoheptadecanoyl-cardiolipin synthase
   2 Phosphatidylglycerol (14-methyl-hexadecanoyl, anteiso-C17) <=> cardiolipin (14-methyl-hexadecanoyl, anteiso-C17) + Glycerol  (cytosol)
   Genes: 500640.5.peg.1815 or 500640.5.peg.3293

68. isotetradecanoyl-cardiolipin synthase
   2 Phosphatidylglycerol (12-methyltridecanoyl, iso-C14) <=> cardiolipin (12-methyl-tridecanoyl, iso-C14) + Glycerol  (cytosol)
   Genes: 500640.5.peg.1815 or 500640.5.peg.3293

69. isopentadecanoyl-cardiolipin synthase
   2 Phosphatidylglycerol (13-methyltetradecanoyl, iso-C15) <=> cardiolipin (13-methyl-tetradecanoyl, iso-C15) + Glycerol  (cytosol)
   Genes: 500640.5.peg.1815 or 500640.5.peg.3293

70. isohexadecanoyl-cardiolipin synthase
   2 Phosphatidylglycerol (14-methylpentadecanoyl, iso-C16) <=> cardiolipin (14-methyl-pentadecanoyl, iso-C16) + Glycerol  (cytosol)
   Genes: 500640.5.peg.1815 or 500640.5.peg.3293

71. isoheptadecanoyl-cardiolipin synthase
   2 Phosphatidylglycerol (15-methyl-hexadecanoyl, iso-C17) <=> cardiolipin (15-methyl-hexadecanoyl, iso-C17) + Glycerol  (cytosol)
   Genes: 500640.5.peg.1815 or 500640.5.peg.3293

72. Glycerol dehydratase, EC 4.2.1.30
   Glycerol => 3-Hydroxypropanal + H2O  (cytosol)
   Genes: 500640.5.peg.3747 and 500640.5.peg.3748 and 500640.5.peg.3749

73. 1,3-propanediol dehydrogenase, reversible
   3-Hydroxypropanal + H+ + NADH <=> Propane-1,3-diol + NAD+  (cytosol)
   Genes: 500640.5.peg.3751

74. Glycerol dehydrogenase, EC 1.1.1.6
   Glycerol + NAD+ => glycerone + H+ + NADH  (cytosol)
   Genes: 500640.5.peg.3106 or 500640.5.peg.3755 or 500640.5.peg.4305 or 500640.5.peg.4600

75. dihydroxyacetone kinase, EC 2.7.1.29
   ATP + glycerone => ADP + Dihydroxyacetone phosphate + H+  (cytosol)
   Genes: 500640.5.peg.3756

76. Alkaline Phosphatase, EC 3.1.3, 3.1.3.1, 3.1.3.2
   Dihydroxyacetone phosphate + H2O => glycerone + phosphate  (cytosol)
   Genes: 500640.5.peg.2909

77. Glycerol-3-Phosphate Dehydrogenase (NAD), EC 1.1.1.8, 1.1.1.94
   Glycerol 3-phosphate + NAD+ <=> Dihydroxyacetone phosphate + H+ + NADH  (cytosol)
   Genes: 500640.5.peg.187

78. glycerol-3-phosphate dehydrogenase (NADP), EC 1.1.1.94
   Glycerol 3-phosphate + NADP+ <=> Dihydroxyacetone phosphate + H+ + NADPH  (cytosol)
   Genes: 500640.5.peg.187

79. Glycerol hydro-lyase
   Glycerol <=> H2O + (S)-lactaldehyde  (cytosol)
   Genes: 500640.5.peg.3747 and 500640.5.peg.3748 and 500640.5.peg.3749

80. Glycerol Kinase, EC 2.7.1.30
   ATP + Glycerol => ADP + Glycerol 3-phosphate + H+  (cytosol)
   Genes: 500640.5.peg.4622

81. anteisoheptadecanoyl-glycerol-3-phosphate O-acyltransferase
   fa12coa,Anteiso-C17:0 CoA Anteisoheptadecanoyl-CoA + Glycerol 3-phosphate => 1-anteisoheptadecanoyl-sn-glycerol 3-phosphate (14-methyl-hexadecanoyl, anteiso-C17) + CoA  (cytosol)
   Genes: (500640.5.peg.1100 and 500640.5.peg.3717) or 500640.5.peg.4410

82. anteisoheptadecanoyl-1-acylglycerol-3-phosphate O-acyltransferase
   1-anteisoheptadecanoyl-sn-glycerol 3-phosphate (14-methyl-hexadecanoyl, anteiso-C17) + fa12coa,Anteiso-C17:0 CoA Anteisoheptadecanoyl-CoA => CoA + 1,2-dianteisoheptadecanoyl-sn-glycerol 3-phosphate (14-methyl-hexadecanoyl, anteiso-C17)  (cytosol)
   Genes: 500640.5.peg.1693 or 500640.5.peg.3683

83. anteisoheptadecanoyl-phosphatidate cytidylyltransferase
   CTP + H+ + 1,2-dianteisoheptadecanoyl-sn-glycerol 3-phosphate (14-methyl-hexadecanoyl, anteiso-C17) => CDP-1,2-dianteisoheptadecanoylglycerol (14-methyl-hexadecanoyl, anteiso-C17) + Diphosphate  (cytosol)
   Genes: 500640.5.peg.1694 or 500640.5.peg.975

84. anteisoheptadecanoyl-CDPdiacylglycerolsn-glycerol-3-phosphate 3-phosphatidyltransferase
   CDP-1,2-dianteisoheptadecanoylglycerol (14-methyl-hexadecanoyl, anteiso-C17) + Glycerol 3-phosphate => CMP + H+ + Phosphatidylglycerophosphate (14-methyl-hexadecanoyl, anteiso-C17)  (cytosol)
   Genes: 500640.5.peg.1695 or 500640.5.peg.2021

85. anteisoheptadecanoyl-Phosphatidylglycerophosphate phosphohydrolase
   H2O + Phosphatidylglycerophosphate (14-methyl-hexadecanoyl, anteiso-C17) => Phosphatidylglycerol (14-methyl-hexadecanoyl, anteiso-C17) + phosphate  (cytosol)
   Genes: 500640.5.peg.1786 or 500640.5.peg.2947

86. anteisoheptadecanoyl-CDPdiacylglycerol-serine O-phosphatidyltransferase
   CDP-1,2-dianteisoheptadecanoylglycerol (14-methyl-hexadecanoyl, anteiso-C17) + L-serine => CMP + H+ + Phosphatidylserine (14-methyl-hexadecanoyl, anteiso-C17)  (cytosol)
   Genes: 500640.5.peg.2849

87. anteisoheptadecanoyl-phosphatidylserine decarboxylase
   H+ + Phosphatidylserine (14-methyl-hexadecanoyl, anteiso-C17) => CO2 + Phosphatidylethanolamine (14-methyl-hexadecanoyl, anteiso-C17)  (cytosol)
   Genes: 500640.5.peg.518

88. isotetradecanoyl-glycerol-3-phosphate O-acyltransferase
   Glycerol 3-phosphate + H+ + fa1coa,Iso-C14:0 CoA Isotetradecanoyl-CoA => 1-isotetradecanoyl-sn-glycerol 3-phosphate (12-methyl-tridecanoyl, iso-C14) + CoA  (cytosol)
   Genes: (500640.5.peg.1100 and 500640.5.peg.3717) or 500640.5.peg.4410

89. isotetradecanoyl-1-acylglycerol-3-phosphate O-acyltransferase
   1-isotetradecanoyl-sn-glycerol 3-phosphate (12-methyl-tridecanoyl, iso-C14) + fa1coa,Iso-C14:0 CoA Isotetradecanoyl-CoA => CoA + H+ + 1,2-diisotetradecanoyl-sn-glycerol 3-phosphate (12-methyl-tridecanoyl, iso-C14)  (cytosol)
   Genes: 500640.5.peg.1693 or 500640.5.peg.3683

90. isotetradecanoyl-phosphatidate cytidylyltransferase
   CTP + H+ + 1,2-diisotetradecanoyl-sn-glycerol 3-phosphate (12-methyl-tridecanoyl, iso-C14) => CDP-1,2-diisotetradecanoylglycerol (12-methyl-tridecanoyl, iso-C14) + Diphosphate  (cytosol)
   Genes: 500640.5.peg.1694 or 500640.5.peg.975

91. isotetradecanoyl-CDPdiacylglycerolsn-glycerol-3-phosphate 3-phosphatidyltransferase
   CDP-1,2-diisotetradecanoylglycerol (12-methyl-tridecanoyl, iso-C14) + Glycerol 3-phosphate => CMP + H+ + Phosphatidylglycerophosphate (12-methyltridecanoyl, iso-C14)  (cytosol)
   Genes: 500640.5.peg.1695 or 500640.5.peg.2021

92. isotetradecanoyl-Phosphatidylglycerophosphate phosphohydrolase
   H2O + Phosphatidylglycerophosphate (12-methyltridecanoyl, iso-C14) => Phosphatidylglycerol (12-methyltridecanoyl, iso-C14) + phosphate  (cytosol)
   Genes: 500640.5.peg.1786 or 500640.5.peg.2947

93. isotetradecanoyl-CDPdiacylglycerol-serine O-phosphatidyltransferase
   CDP-1,2-diisotetradecanoylglycerol (12-methyl-tridecanoyl, iso-C14) + L-serine => CMP + H+ + Phosphatidylserine (12-methyl-tridecanoyl, iso-C14)  (cytosol)
   Genes: 500640.5.peg.2849

94. isotetradecanoyl-phosphatidylserine decarboxylase
   H+ + Phosphatidylserine (12-methyl-tridecanoyl, iso-C14) => CO2 + Phosphatidylethanolamine (12-methyl-tridecanoyl, iso-C14)  (cytosol)
   Genes: 500640.5.peg.518

95. isopentadecanoyl-glycerol-3-phosphate O-acyltransferase
   Glycerol 3-phosphate + H+ + fa3coa,Iso-C15:0 CoA Isopentadecanoyl-CoA => 1-isopentadecanoyl-sn-glycerol 3-phosphate (13-methyl-tetradecanoyl, iso-C15) + CoA  (cytosol)
   Genes: (500640.5.peg.1100 and 500640.5.peg.3717) or 500640.5.peg.4410

96. isopentadecanoyl-1-acylglycerol-3-phosphate O-acyltransferase
   1-isopentadecanoyl-sn-glycerol 3-phosphate (13-methyl-tetradecanoyl, iso-C15) + fa3coa,Iso-C15:0 CoA Isopentadecanoyl-CoA => CoA + H+ + 1,2-diisopentadecanoyl-sn-glycerol 3-phosphate (13-methyl-tetradecanoyl, iso-C15)  (cytosol)
   Genes: 500640.5.peg.1693 or 500640.5.peg.3683

97. isopentadecanoyl-phosphatidate cytidylyltransferase
   CTP + H+ + 1,2-diisopentadecanoyl-sn-glycerol 3-phosphate (13-methyl-tetradecanoyl, iso-C15) => CDP-1,2-diisopentadecanoylglycerol (13-methyl-tetradecanoyl, iso-C15) + Diphosphate  (cytosol)
   Genes: 500640.5.peg.1694 or 500640.5.peg.975

98. isopentadecanoyl-CDPdiacylglycerolsn-glycerol-3-phosphate 3-phosphatidyltransferase
   CDP-1,2-diisopentadecanoylglycerol (13-methyl-tetradecanoyl, iso-C15) + Glycerol 3-phosphate => CMP + H+ + Phosphatidylglycerophosphate (13-methyltetradecanoyl, iso-C15)  (cytosol)
   Genes: 500640.5.peg.1695 or 500640.5.peg.2021

99. isopentadecanoyl-Phosphatidylglycerophosphate phosphohydrolase
   H2O + Phosphatidylglycerophosphate (13-methyltetradecanoyl, iso-C15) => Phosphatidylglycerol (13-methyltetradecanoyl, iso-C15) + phosphate  (cytosol)
   Genes: 500640.5.peg.1786 or 500640.5.peg.2947

100. isopentadecanoyl-CDPdiacylglycerol-serine O-phosphatidyltransferase
   CDP-1,2-diisopentadecanoylglycerol (13-methyl-tetradecanoyl, iso-C15) + L-serine => CMP + H+ + Phosphatidylserine (13-methyl-tetradecanoyl, iso-C15)  (cytosol)
   Genes: 500640.5.peg.2849

101. isopentadecanoyl-phosphatidylserine decarboxylase
   H+ + Phosphatidylserine (13-methyl-tetradecanoyl, iso-C15) => CO2 + Phosphatidylethanolamine (13-methyl-tetradecanoyl, iso-C15)  (cytosol)
   Genes: 500640.5.peg.518

102. isohexadecanoyl-glycerol-3-phosphate O-acyltransferase
   Glycerol 3-phosphate + H+ + fa6coa,Iso-C16:0 CoA Isohexadecanoyl-CoA => 1-isohexadecanoyl-sn-glycerol 3-phosphate (14-methyl-pentadecanoyl, iso-C16) + CoA  (cytosol)
   Genes: (500640.5.peg.1100 and 500640.5.peg.3717) or 500640.5.peg.4410

103. isohexadecanoyl-1-acylglycerol-3-phosphate O-acyltransferase
   1-isohexadecanoyl-sn-glycerol 3-phosphate (14-methyl-pentadecanoyl, iso-C16) + fa6coa,Iso-C16:0 CoA Isohexadecanoyl-CoA => CoA + H+ + 1,2-diisohexadecanoyl-sn-glycerol 3-phosphate (14-methyl-pentadecanoyl, iso-C16)  (cytosol)
   Genes: 500640.5.peg.1693 or 500640.5.peg.3683

104. isohexadecanoyl-phosphatidate cytidylyltransferase
   CTP + H+ + 1,2-diisohexadecanoyl-sn-glycerol 3-phosphate (14-methyl-pentadecanoyl, iso-C16) => CDP-1,2-diisohexadecanoylglycerol (14-methyl-pentadecanoyl, iso-C16) + Diphosphate  (cytosol)
   Genes: 500640.5.peg.1694 or 500640.5.peg.975

105. isohexadecanoyl-CDPdiacylglycerolsn-glycerol-3-phosphate 3-phosphatidyltransferase
   CDP-1,2-diisohexadecanoylglycerol (14-methyl-pentadecanoyl, iso-C16) + Glycerol 3-phosphate => CMP + H+ + Phosphatidylglycerophosphate (14-methylpentadecanoyl, iso-C16)  (cytosol)
   Genes: 500640.5.peg.1695 or 500640.5.peg.2021

106. isohexadecanoyl-Phosphatidylglycerophosphate phosphohydrolase
   H2O + Phosphatidylglycerophosphate (14-methylpentadecanoyl, iso-C16) => Phosphatidylglycerol (14-methylpentadecanoyl, iso-C16) + phosphate  (cytosol)
   Genes: 500640.5.peg.1786 or 500640.5.peg.2947

107. isohexadecanoyl-CDPdiacylglycerol-serine O-phosphatidyltransferase
   CDP-1,2-diisohexadecanoylglycerol (14-methyl-pentadecanoyl, iso-C16) + L-serine => CMP + H+ + Phosphatidylserine (14-methyl-pentadecanoyl, iso-C16)  (cytosol)
   Genes: 500640.5.peg.2849

108. isohexadecanoyl-phosphatidylserine decarboxylase
   H+ + Phosphatidylserine (14-methyl-pentadecanoyl, iso-C16) => CO2 + Phosphatidylethanolamine (14-methyl-pentadecanoyl, iso-C16)  (cytosol)
   Genes: 500640.5.peg.518

109. isoheptadecanoyl-glycerol-3-phosphate O-acyltransferase
   Glycerol 3-phosphate + fa11coa, Iso-C17:0 CoA Isoheptadecanoyl-CoA => 1-isoheptadecanoyl-sn-glycerol 3-phosphate (15-methyl-hexadecanoyl, iso-C17) + CoA  (cytosol)
   Genes: (500640.5.peg.1100 and 500640.5.peg.3717) or 500640.5.peg.4410

110. isoheptadecanoyl-1-acylglycerol-3-phosphate O-acyltransferase
   1-isoheptadecanoyl-sn-glycerol 3-phosphate (15-methyl-hexadecanoyl, iso-C17) + fa11coa, Iso-C17:0 CoA Isoheptadecanoyl-CoA => CoA + 1,2-diisoheptadecanoyl-sn-glycerol 3-phosphate (15-methyl-hexadecanoyl, iso-C17)  (cytosol)
   Genes: 500640.5.peg.1693 or 500640.5.peg.3683

111. isoheptadecanoyl-phosphatidate cytidylyltransferase
   CTP + H+ + 1,2-diisoheptadecanoyl-sn-glycerol 3-phosphate (15-methyl-hexadecanoyl, iso-C17) => CDP-1,2-diisoheptadecanoylglycerol (15-methyl-hexadecanoyl, iso-C17) + Diphosphate  (cytosol)
   Genes: 500640.5.peg.1694 or 500640.5.peg.975

112. isoheptadecanoyl-CDPdiacylglycerolsn-glycerol-3-phosphate 3-phosphatidyltransferase
   CDP-1,2-diisoheptadecanoylglycerol (15-methyl-hexadecanoyl, iso-C17) + Glycerol 3-phosphate => CMP + H+ + Phosphatidylglycerophosphate (15-methyl-hexadecanoyl, iso-C17)  (cytosol)
   Genes: 500640.5.peg.1695 or 500640.5.peg.2021

113. isoheptadecanoyl-Phosphatidylglycerophosphate phosphohydrolase
   H2O + Phosphatidylglycerophosphate (15-methyl-hexadecanoyl, iso-C17) => Phosphatidylglycerol (15-methyl-hexadecanoyl, iso-C17) + phosphate  (cytosol)
   Genes: 500640.5.peg.1786 or 500640.5.peg.2947

114. isoheptadecanoyl-CDPdiacylglycerol-serine O-phosphatidyltransferase
   CDP-1,2-diisoheptadecanoylglycerol (15-methyl-hexadecanoyl, iso-C17) + L-serine => CMP + H+ + Phosphatidylserine (15-methyl-hexadecanoyl, iso-C17)  (cytosol)
   Genes: 500640.5.peg.2849

Subsystem: Glycerophospholipid metabolism